Aromatic Compound degradation in an organism or community that the file does not name
Subsystem of SRR9275362.asm1 (Gibbons-Lab/2021_microbiome_course_data), a genome-scale metabolic model of an organism or community that the file does not name. It holds 4 reactions and 1 gene.
The model file names no subsystems; reactions are grouped by the subsystem or pathway that their identifiers have in BiGG, VMH, KEGG or MetaCyc, so a group may be only a fragment of its pathway.

reaction | equation | compartment | EC | gene rule | PMID
BSCT: Benzoylsuccinyl-CoA thiolase | Coenzyme A + 4 H+ + O-Succinylbenzoyl-CoA <=> Benzoyl-CoA + Succinyl-CoA | cytosol | - | - | -
BZALDH: Benzyl alcohol dehydrogenase | Benzyl alcohol + Nicotinamide adenine dinucleotide <=> Benzaldehyde + H+ + Nicotinamide adenine dinucleotide - reduced | cytosol | 1.1.1.1, 1.1.1.21, 1.1.1.90 | k141_11_71 | -
BZDH: Benzaldehyde dehydrogenase | Benzaldehyde + H2O + Nicotinamide adenine dinucleotide <=> Benzoate + 2 H+ + Nicotinamide adenine dinucleotide - reduced | cytosol | 1.2.1.28, 1.2.1.29 | - | -
BCOALIG: Benzoate CoA ligase | ATP + Benzoate + Coenzyme A + 4 H+ => AMP + Benzoyl-CoA + Diphosphate | cytosol | 6.2.1.25 | - | -